One subsystem of Path2Models BMID000000142327, a genome-scale metabolic model of Staphylococcus aureus M1: 16 reactions and 14 genes.
The model assigns no subsystems; reactions are grouped by the KEGG pathway of their KEGG reaction, so a group may be only a fragment of its pathway. Arrows are two-way because the pipeline did not curate directions.

reaction | equation | compartment | EC | gene rule | PMID
L-Glutamate:ammonia ligase (ADP-forming) | H(+) + L-glutamine zwitterion + ADP + phosphate <=> NH4(+) + ATP + L-glutamate | intracellular | 6.3.1.2 | BN843_12170 | -
L-Glutamate:NADP+ oxidoreductase (transaminating) | H(+) + 2-oxoglutarate + L-glutamine zwitterion + NADPH <=> NADP(+) + 2 L-glutamate | intracellular | 1.4.1.13 | BN843_4540 or BN843_4550 or BN843_8630 | -
L-glutamate:NAD+ oxidoreductase (transaminating) | H(+) + NADH(2-) + 2-oxoglutarate + L-glutamine zwitterion <=> NAD(+) + 2 L-glutamate | intracellular | 1.4.1.14 | BN843_4540 or BN843_4550 or BN843_8630 | -
L-glutamate:NAD+ oxidoreductase (deaminating) | H2O + NAD(+) + L-glutamate <=> H(+) + NADH(2-) + NH4(+) + 2-oxoglutarate | intracellular | 1.4.1.2, 1.4.1.3, 1.4.1.4 | BN843_8630 or BN843_4540 or BN843_4550 | -
L-Glutamate:NADP+ oxidoreductase (deaminating) | H2O + NADP(+) + L-glutamate <=> H(+) + NH4(+) + 2-oxoglutarate + NADPH | intracellular | 1.4.1.13, 1.4.1.2, 1.4.1.3, 1.4.1.4 | BN843_4540 or BN843_4550 or BN843_8630 | -
NIRBD-RXN.c | 5 H(+) + 3 NADH(2-) + nitrite <=> NH4(+) + 2 H2O + 3 NAD(+) | intracellular | 1.6.6.-, 1.7.1.4 | BN843_24400 or BN843_24410 | -
nitrite:NAD+ oxidoreductase | H(+) + NADH(2-) + nitrate <=> nitrite + H2O + NAD(+) | intracellular | 1.17.3.2, 1.7.1.1, 1.7.1.2 | BN843_24350 or BN843_24360 or BN843_24370 or BN843_24380 | -
nitrite:acceptor oxidoreductase | nitrite + H2O + an oxidized electron acceptor <=> nitrate + AH2 | intracellular | 1.7.99.4 | BN843_24350 or BN843_24360 or BN843_24370 or BN843_24380 | -
nitrite:ferredoxin oxidoreductase | nitrite + 2 oxidized ferredoxin + H2O <=> 2 reduced ferredoxin + nitrate | intracellular | 1.7.7.2 | BN843_24350 or BN843_24360 or BN843_24370 or BN843_24380 | -
Ammonia:ferredoxin oxidoreductase | 7 H(+) + nitrite + 6 reduced ferredoxin <=> NH4(+) + 6 oxidized ferredoxin + 2 H2O | intracellular | 1.7.7.1 | BN843_24400 or BN843_24410 | -
Nitrite reductase (NAD(P)H) | 5 H(+) + nitrite + 3 NADPH <=> NH4(+) + 2 H2O + 3 NADP(+) | intracellular | 1.7.1.4 | BN843_24400 or BN843_24410 | -
nitrite:NADP+ oxidoreductase | H(+) + nitrate + NADPH <=> nitrite + H2O + NADP(+) | intracellular | 1.7.1.1, 1.7.1.2, 1.7.1.3 | BN843_24350 or BN843_24360 or BN843_24370 or BN843_24380 | -
ethylnitronate:oxygen 2-oxidoreductase (nitrite-forming) | H(+) + nitrite + H2O + flavin mononucleotide + acetaldehyde <=> FMNH2 + nitroethane + dioxygen | intracellular | 1.13.12.16 | BN843_8260 | -
ammonia:ferricytochrome-c oxidoreductase | 6 H(+) + nitrite + 6 ferrocytochrome c <=> NH4(+) + 2 H2O + 6 ferricytochrome c | intracellular | 1.7.2.2 | BN843_24400 or BN843_24410 | -
Carbon-dioxide:ammonia ligase (ADP-forming,carbamate-phosphorylating) | 3 H(+) + carbamoyl phosphate(2-) + 2 ADP + phosphate <=> CO(2) + NH4(+) + H2O + 2 ATP | intracellular | 6.3.4.16 | BN843_10740 or BN843_26700 or BN843_430 | -
ATP:carbamate phosphotransferase | ATP + carbamate <=> carbamoyl phosphate(2-) + ADP | intracellular | 2.7.2.2, 6.3.4.16 | BN843_10740 or BN843_26700 or BN843_430 | -

Subsystem: Nitrogen metabolism